Stickland Reaction in an organism or community that the file does not name
Subsystem of SRR9274743.asm1 (Gibbons-Lab/2021_microbiome_course_data), a genome-scale metabolic model of an organism or community that the file does not name. It holds 3 reactions and 2 genes.
The model file names no subsystems; reactions are grouped by the subsystem or pathway that their identifiers have in BiGG, VMH, KEGG or MetaCyc, so a group may be only a fragment of its pathway.

1. Branched-chain-amino-acid transaminase
   (S)-3-Methyl-2-oxopentanoate + L-Glutamate <=> 2-Oxoglutarate + L-Isoleucine  (cytosol)
   Genes: k141_624_48

2. OIVD2E
   (S)-3-Methyl-2-oxopentanoate + CoA + 4 H+ + NAD+ => CO2 + 2-methylbutanoyl-CoA + NADH  (cytosol)

3. VOR2bE
   3-Methyl-2-oxobutanoate + CoA + Oxidized ferredoxin => CO2 + Reduced ferredoxin + H+ + Isobutyryl-CoA  (cytosol)
   Genes: k141_1192_57